Biosynthesis of ansamycins in Clavibacter michiganensis subsp. sepedonicus (strain ATCC 33113 / JCM 9667)
Subsystem of Path2Models BMID000000140457, a genome-scale metabolic model of Clavibacter michiganensis subsp. sepedonicus (strain ATCC 33113 / JCM 9667). It holds 1 reaction and 1 gene.
The model assigns no subsystems; reactions are grouped by the KEGG pathway of their KEGG reaction, so a group may be only a fragment of its pathway. Arrows are two-way because the pipeline did not curate directions.

1. sedoheptulose-7-phosphate:D-glyceraldehyde-3-phosphate glycolaldehydetransferase (MNXR60191_i), EC 2.2.1.-, 2.2.1.1
   sedoheptulose 7-phosphate(2-) + 1-deoxy-1-imino-D-erythrose 4-phosphate <=> 3-amino-3-deoxy-D-fructose 6-phosphate + D-ribose 5-phosphate  (intracellular)
   Genes: tkt [CMS_1978]